One subsystem of Path2Models BMID000000142686, a genome-scale metabolic model of Chlamydia trachomatis L2b/Ams5: 7 reactions and 5 genes.
The model assigns no subsystems; reactions are grouped by the KEGG pathway of their KEGG reaction, so a group may be only a fragment of its pathway. Arrows are two-way because the pipeline did not curate directions.

1. ATP:dephospho-CoA 3'-phosphotransferase, EC 2.7.1.24
   H(+) + CoA + ADP <-> ATP + 3'-dephospho-CoA(2-)  (intracellular)
   Genes: L2BAMS5_00517 or MetaCyc_GJU4_522_MONOMER

2. ATP:pantetheine-4'-phosphate adenylyltransferase, EC 2.7.7.3
   H(+) + ATP + D-pantetheine 4'-phosphate <-> diphosphate(3-) + 3'-dephospho-CoA(2-)  (intracellular)
   Genes: MetaCyc_GJU4_522_MONOMER

3. (R)-4'-Phosphopantothenate:L-cysteine ligase, EC 6.3.2.5
   (R)-4'-phosphopantothenate + L-cysteine zwitterion + CTP(3-) <-> H(+) + diphosphate(3-) + CMP + N-[(R)-4-phosphonatopantothenoyl]-L-cysteinate  (intracellular)

4. N-[(R)-4'-Phosphopantothenoyl]-L-cysteine carboxy-lyase, EC 4.1.1.36
   H(+) + N-[(R)-4-phosphonatopantothenoyl]-L-cysteinate <-> CO(2) + D-pantetheine 4'-phosphate  (intracellular)

5. [Acyl-carrier-protein] 4'-pantetheine-phosphohydrolase, EC 3.1.4.14
   H2O + holo-[acyl-carrier protein] <-> apo-[acyl-carrier protein] + D-pantetheine 4'-phosphate  (intracellular)

6. CoA:apo-[acyl-carrier-protein] pantetheinephosphotransferase, EC 2.7.8.-, 2.7.8.7
   CoA + apo-[acyl-carrier protein] <-> adenosine 3',5'-bisphosphate + holo-[acyl-carrier protein]  (intracellular)
   Genes: L2BAMS5_00101 or MetaCyc_GJU4_104_MONOMER

7. L-Valine:2-oxoglutarate aminotransferase, EC 2.6.1.42, 2.6.1.6
   3-methyl-2-oxobutanoate + L-glutamate <-> L-valine zwitterion + 2-oxoglutarate  (intracellular)
   Genes: L2BAMS5_00822

Genes: L2BAMS5_00517, MetaCyc_GJU4_522_MONOMER, L2BAMS5_00101, MetaCyc_GJU4_104_MONOMER, L2BAMS5_00822

Subsystem: Pantothenate and CoA biosynthesis